Cardiolipin Biosynthesis CL(8:0/a-13:0/18:0/24:0) (SMP0347676)

Organism: Homo sapiens
Category: Metabolite Pathway / Metabolic

Description:
Cardiolipin (CL) is an important component of the inner mitochondrial membrane where it constitutes about 20% of the total lipid composition. It is essential for the optimal function of numerous enzymes that are involved in mitochondrial energy metabolism (Wikipedia). Cardiolipin biosynthesis occurs mainly in the mitochondria, but there also exists an alternative synthesis route for CDP-diacylglycerol that takes place in the endoplasmic reticulum. This second route may supplement this pathway. All membrane-localized enzymes are coloured dark green in the image. First, dihydroxyacetone phosphate (or glycerone phosphate) from glycolysis is used by the cytosolic enzyme glycerol-3-phosphate dehydrogenase [NAD(+)] to synthesize sn-glycerol 3-phosphate. Second, the mitochondrial outer membrane enzyme glycerol-3-phosphate acyltransferase esterifies an acyl-group to the sn-1 position of sn-glycerol 3-phosphate to form 1-acyl-sn-glycerol 3-phosphate (lysophosphatidic acid or LPA). Third, the enzyme 1-acyl-sn-glycerol-3-phosphate acyltransferase converts LPA into phosphatidic acid (PA or 1,2-diacyl-sn-glycerol 3-phosphate) by esterifying an acyl-group to the sn-2 position of the glycerol backbone. PA is then transferred to the inner mitochondrial membrane to continue cardiolipin synthesis. Fourth, magnesium-dependent phosphatidate cytidylyltransferase catalyzes the conversion of PA into CDP-diacylglycerol. Fifth, CDP-diacylglycerol--glycerol-3-phosphate 3-phosphatidyltransferase synthesizes phosphatidylglycerophosphate (PGP). Sixth, phosphatidylglycerophosphatase and protein-tyrosine phosphatase dephosphorylates PGP to form phosphatidylglycerol (PG). Last, cardiolipin synthase catalyzes the synthesis of cardiolipin by transferring a phosphatidyl group from a second CDP-diacylglycerol to PG. It requires a divalent metal cation cofactor.

Reactions among these elements:
1. Dihydroxyacetone phosphate + NADH => Glycerol 3-phosphate + NAD; catalyst: Glycerol-3-phosphate dehydrogenase [NAD(+)], cytoplasmic (GPD1)
2. Octanoyl-CoA + Glycerol 3-phosphate => Coenzyme A + LysoPA(8:0/0:0); catalyst: Glycerol-3-phosphate acyltransferase (GPAM)
3. LysoPA(8:0/0:0) + Anteisotridecanoyl-CoA => Coenzyme A + PA(8:0/a-13:0); catalyst: 1-Acyl-sn-glycerol-3-phosphate acyltransferase epsilon

Proteins:
Glycerol-3-phosphate dehydrogenase [NAD(+)], cytoplasmic (GPD1, P21695); 1-Acyl-sn-glycerol-3-phosphate acyltransferase epsilon (AGPAT5, Q9NUQ2); Phosphatidate cytidylyltransferase 2 (CDS2, O95674); CDP-diacylglycerol--glycerol-3-phosphate 3-phosphatidyltransferase, mitochondrial (PGS1, Q32NB8); Phosphatidylglycerophosphatase and protein-tyrosine phosphatase 1 (PTPMT1, Q8WUK0); Cardiolipin synthase (CRLS1, Q9UJA2); Glycerol-3-phosphate acyltransferase

Genes in the diagram:
GPAM

Metabolites:
Anteisotridecanoyl-CoA; CDP-DG(18:0/24:0); Coenzyme A; Cytidine monophosphate; Cytidine triphosphate; Dihydroxyacetone phosphate; Glycerol 3-phosphate; Hydrogen Ion; LysoPA(8:0/0:0); NAD; NADH; Octanoyl-CoA; PA(8:0/a-13:0); PG(16:0/16:0); Phosphate; Pyrophosphate; Water

References:
PMID 16678169, PMID 21173190, PMID 22409430, PMID 16460752, PMID 24549054, PMID 7772607, PMID 14702039, PMID 17974005